One subsystem of Path2Models BMID000000141199, a genome-scale metabolic model of Desulfurivibrio alkaliphilus (strain DSM 19089 / UNIQEM U267 / AHT2): 1 reaction and 1 gene.
The model assigns no subsystems; reactions are grouped by the KEGG pathway of their KEGG reaction, so a group may be only a fragment of its pathway. Arrows are two-way because the pipeline did not curate directions.

- Dimethylallyl diphosphate + polynucleotide <=> diphosphate(3-) + tRNA containing 6-isopentenyladenosine in the intracellular. delta2-isopentenyl-diphosphate:tRNA isopentenyltransferase (EC 2.5.1.75, 2.5.1.8), encoded by DaAHT2_0798.

Subsystem: Zeatin biosynthesis